One subsystem of AGORA2 Campylobacter coli 37 05, a genome-scale metabolic model of Campylobacter coli 37 05, version 2.01: 10 reactions and 14 genes.

1. 4-amino-5-hydroxymethyl-2-methylpyrimidine synthetase
   5-amino-1-(5-phospho-D-ribosyl)imidazole + H2O -> 4-Amino-5-hydroxymethyl-2-methylpyrimidine + glycolaldehyde + 0.5 O2 + phosphate  (cytosol)
   Genes: CCO74_RS07690
   MetaNetX MNXR80464

2. hydroxymethylpyrimidine kinase (ATP), EC 2.7.1.49
   4-Amino-5-hydroxymethyl-2-methylpyrimidine + ATP -> 4-Amino-2-methyl-5-phosphomethylpyrimidine + ADP + H+  (cytosol)
   Genes: CCO74_RS04350
   MetaNetX MNXR2985

3. phosphomethylpyrimidine kinase, EC 2.7.4.7
   4-Amino-2-methyl-5-phosphomethylpyrimidine + ATP -> 2-Methyl-4-amino-5-hydroxymethylpyrimidine diphosphate + ADP  (cytosol)
   Genes: 887301.3.961_18.peg
   MetaNetX MNXR69768

4. thiamine-phosphate diphosphorylase, EC 2.5.1.3
   2-Methyl-4-amino-5-hydroxymethylpyrimidine diphosphate + 4-Methyl-5-(2-phosphoethyl)-thiazole + H+ -> Diphosphate + Thiamin monophosphate  (cytosol)
   Genes: CCO74_RS04345
   MetaNetX MNXR55960

5. thiamine-phosphate kinase, EC 2.7.4.16
   ATP + Thiamin monophosphate -> ADP + Thiamine diphosphate  (cytosol)
   Genes: CCO74_RS01075 or WP_002799101.1

6. Thiamine-phosphate diphosphorylase
   2-Methyl-4-amino-5-hydroxymethylpyrimidine diphosphate + 4-Methyl-5-[2-(phosphonooxy)ethyl]-1,3-thiazole-2-carboxylate + 2 H+ <-> CO2 + Diphosphate + Thiamin monophosphate  (cytosol)
   Genes: 887301.3.1662_5.peg or 887301.3.962_5.peg

7. 4-amino-2-methyl-5-phosphomethylpyrimidine synthetase
   5-amino-1-(5-phospho-D-ribosyl)imidazole + H2O + NAD+ -> 4-Amino-2-methyl-5-phosphomethylpyrimidine + 2 Formate + 3 H+ + NADH  (cytosol)
   MetaNetX MNXR68362

8. 4-amino-2-methyl-5-phosphomethylpyrimidine synthetase
   5-amino-1-(5-phospho-D-ribosyl)imidazole + S-Adenosyl-L-methionine -> 4-Amino-2-methyl-5-phosphomethylpyrimidine + carbon monoxide + 5-Deoxyadenosine + Formate + 2 H+ + L-methionine  (cytosol)
   Genes: 887301.3.273_16.peg

9. Thiazole synthase
   1-deoxy-D-xylulose 5-phosphate + Iminoglycine + Thiocarboxy-[ThiS protein] <-> 2-[(2R,5Z)-2-Carboxy-4-methylthiazol-5(2H)-ylidene]ethyl phosphate + 2 H2O + H+ + [ThiS protein]  (cytosol)
   Genes: 887301.3.1660.peg

10. thiazole phosphate synthesis
   ATP + L-cysteine + 1-deoxy-D-xylulose 5-phosphate + L-tyrosine -> 4-Hydroxy-benzyl alcohol + 4-Methyl-5-(2-phosphoethyl)-thiazole + L-alanine + AMP + CO2 + H2O + H+ + Diphosphate  (cytosol)
   Genes: CCO74_RS00930 and CCO74_RS00925 and unknown genes and CCO74_RS00935 and CCO74_RS06000
   MetaNetX MNXR69971

Subsystem: Thiamine metabolism